GCA_003479805.1 (dienerlab/2026_strain_course): S-methyl-5-thio-alpha-D-ribose 1-phosphate degradation III
Organism: an organism or community that the file does not name
3 reactions and 3 genes.

1. O-acetyl-L-homoserine:methanethiol 3-amino-3-carboxypropyltransferase (rxn00453_c0), EC 2.5.1.49
   MTTL + O-Acetyl-L-homoserine => H+ + L-Methionine + Acetate  (cytosol)
   Genes: QUHV01000003_1_80 or QUHV01000012_1_1

2. O-acetyl-L-homoserine:hydrogen sulfide S-(3-amino-3-carboxypropyl)transferase (rxn00952_c0), EC 2.5.1.49
   O-Acetyl-L-homoserine + H2S => Acetate + Homocysteine  (cytosol)
   Genes: QUHV01000003_1_80 or QUHV01000012_1_1

3. O3-acetyl-L-serine:thiosulfate 2-amino-2-carboxyethyltransferase (reducing, L-cysteine-forming) (rxn05733_c0), EC 2.5.1.49
   O-Acetyl-L-serine + H2S2O3 + trdrd => H+ + Acetate + L-Cysteine + trdox + Sulfite  (cytosol)
   Genes: QUHV01000003_1_80 or QUHV01000009_1_7 or QUHV01000012_1_1